Geraniol degradation in Achromobacter
Subsystem of Bordetella_SEED_model (cristalzucsd/Achromobacter_xylosoxidans), a genome-scale metabolic model of Achromobacter. It holds 4 reactions and 8 genes.
The model file names no subsystems; reactions are grouped by the subsystem or pathway that their identifiers have in BiGG, VMH, KEGG or MetaCyc, so a group may be only a fragment of its pathway.

reaction | equation | compartment | EC | gene rule | PMID
R08086 | H2O + NAD + Geranial <-> 2 H+ + NADH + Geranic acid | cytosol_0 | 1.2.1.-, 1.2.1.86 | fig or 222.273.peg.2160 | -
R08087 | H2O + NAD + (R)-(+)-Citronellal <-> 2 H+ + NADH + Citronellate | cytosol_0 | 1.2.1.- | fig or 222.273.peg.2160 | -
R08096 | H2O + NAD + (S)-(-)-Citronellal <-> 2 H+ + NADH + Citronellate | cytosol_0 | 1.2.1.- | fig or 222.273.peg.2160 | -
3 hydroxy 5 methylhex 4 enoyl CoA NAD plus oxidoreductase | NAD + 3-Hydroxy-5-methylhex-4-enoyl-CoA <-> H+ + NADH + 5-Methyl-3-oxo-4-hexenoyl-CoA | cytosol_0 | 1.1.1.35 | fig or 222.273.peg.4368 or fig or 222.273.peg.2393 or fig or 222.273.peg.4706 or fig or 222.273.peg.3992 or fig or 222.273.peg.467 or fig or 222.273.peg.3516 | -